Path2Models BMID000000141208: Pantothenate and CoA biosynthesis
Organism: Salmonella heidelberg (strain SL476)
21 reactions and 44 genes.
The model assigns no subsystems; reactions are grouped by the KEGG pathway of their KEGG reaction, so a group may be only a fragment of its pathway. Arrows are two-way because the pipeline did not curate directions.

1. pyruvate:pyruvate acetaldehydetransferase (decarboxylating), EC 2.2.1.6, 4.1.3.18
   H(+) + 2 pyruvate ⇌ CO(2) + 2-acetyllactate  (intracellular)
   Genes: SeHA_C0127 or SeHA_C0128 or SeHA_C4126 or SeHA_C4127 or SeHA_C4232 or SeHA_C4233 or MetaCyc_GH9O_146_MONOMER or MetaCyc_GH9O_147_MONOMER or MetaCyc_GH9O_4707_MONOMER or MetaCyc_GH9O_4708_MONOMER or MetaCyc_GH9O_4836_MONOMER or MetaCyc_GH9O_4837_MONOMER

2. 2,3-Dihydroxy-3-methylbutanoate:NADP+ oxidoreductase (isomerizing), EC 1.1.1.86
   H(+) + 2-acetyllactate + NADPH ⇌ NADP(+) + 2,3-dihydroxy-3-methylbutanoate  (intracellular)
   Genes: SeHA_C4240 or MetaCyc_GH9O_4844_MONOMER

3. 2,3-Dihydroxy-3-methylbutanoate hydro-lyase, EC 4.2.1.9
   2,3-dihydroxy-3-methylbutanoate ⇌ H2O + 3-methyl-2-oxobutanoate  (intracellular)
   Genes: SeHA_C3840 or SeHA_C4235 or MetaCyc_GH9O_4839_MONOMER

4. L-Valine:2-oxoglutarate aminotransferase, EC 2.6.1.42, 2.6.1.6
   3-methyl-2-oxobutanoate + L-glutamate ⇌ L-valine zwitterion + 2-oxoglutarate  (intracellular)
   Genes: SeHA_C4234 or SeHA_C2571 or SeHA_C3988 or MetaCyc_GH9O_4838_MONOMER

5. 5,10-Methylenetetrahydrofolate:3-methyl-2-oxobutanoate hydroxymethyltransferase, EC 2.1.2.11
   (6R)-5,10-methylenetetrahydrofolate + H2O + 3-methyl-2-oxobutanoate ⇌ (6S)-5,6,7,8-tetrahydrofolate + 2-dehydropantoate  (intracellular)
   Genes: SeHA_C0214 or MetaCyc_GH9O_224_MONOMER

6. (R)-Pantoate:NADP+ 2-oxidoreductase, EC 1.1.1.169
   H(+) + NADPH + 2-dehydropantoate ⇌ NADP(+) + (R)-pantoate  (intracellular)
   Genes: SeHA_C0536 or SeHA_C2839 or MetaCyc_GH9O_351_MONOMER

7. (R)-Pantoate:beta-alanine ligase (AMP-forming), EC 6.3.2.1
   H(+) + diphosphate(3-) + AMP + (R)-pantothenate ⇌ beta-alanine zwitterion + ATP + (R)-pantoate  (intracellular)
   Genes: SeHA_C0213 or MetaCyc_GH9O_222_MONOMER

8. L-aspartate 1-carboxy-lyase (beta-alanine-forming), EC 4.1.1.11, 4.1.1.15
   H(+) + L-aspartate(1-) ⇌ CO(2) + beta-alanine zwitterion  (intracellular)
   Genes: SeHA_C0212 or MetaCyc_GH9O_221_MONOMER

9. Pantothenate amidohydrolase, EC 3.5.1.22
   H2O + (R)-pantothenate ⇌ beta-alanine zwitterion + (R)-pantoate  (intracellular)
   Genes: SeHA_C0213

10. (R)-4-phosphopantoate:beta-alanine ligase (AMP-forming), EC 6.3.2.36
   H(+) + diphosphate(3-) + AMP + (R)-4'-phosphopantothenate ⇌ beta-alanine zwitterion + (R)-4-phosphonatopantoate + ATP  (intracellular)
   Genes: MetaCyc_GH9O_4618_MONOMER

11. N-[(R)-4'-Phosphopantothenoyl]-L-cysteine carboxy-lyase, EC 4.1.1.36
   H(+) + N-[(R)-4-phosphonatopantothenoyl]-L-cysteinate ⇌ CO(2) + D-pantetheine 4'-phosphate  (intracellular)
   Genes: MetaCyc_GH9O_4618_MONOMER

12. [Acyl-carrier-protein] 4'-pantetheine-phosphohydrolase, EC 3.1.4.14
   H2O + holo-[acyl-carrier protein] ⇌ apo-[acyl-carrier protein] + D-pantetheine 4'-phosphate  (intracellular)
   Genes: SeHA_C0503 or MetaCyc_GH9O_3177_MONOMER

13. CoA:apo-[acyl-carrier-protein] pantetheinephosphotransferase, EC 2.7.8.-, 2.7.8.7
   CoA + apo-[acyl-carrier protein] ⇌ adenosine 3',5'-bisphosphate + holo-[acyl-carrier protein]  (intracellular)
   Genes: SeHA_C2843 or SeHA_C3895 or MetaCyc_GH9O_347_MONOMER or MetaCyc_GH9O_4438_MONOMER

14. ATP:pantothenate 4'-phosphotransferase, EC 2.7.1.33, 2.7.1.34
   H(+) + D-pantetheine 4'-phosphate + ADP ⇌ pantetheine + ATP  (intracellular)
   Genes: SeHA_C4469

15. ATP:pantetheine-4'-phosphate adenylyltransferase, EC 2.7.7.3
   H(+) + ATP + D-pantetheine 4'-phosphate ⇌ diphosphate(3-) + 3'-dephospho-CoA(2-)  (intracellular)
   Genes: SeHA_C4051 or MetaCyc_GH9O_4613_MONOMER

16. ATP:dephospho-CoA 3'-phosphotransferase, EC 2.7.1.24
   H(+) + CoA + ADP ⇌ ATP + 3'-dephospho-CoA(2-)  (intracellular)
   Genes: SeHA_C0154 or MetaCyc_GH9O_174_MONOMER

17. Dephospho-CoA nucleotidohydrolase, EC 3.6.1.9
   H2O + 3'-dephospho-CoA(2-) ⇌ 2 H(+) + AMP + D-pantetheine 4'-phosphate  (intracellular)
   Genes: SeHA_C4051

18. (R)-4'-Phosphopantothenate:L-cysteine ligase, EC 6.3.2.5
   (R)-4'-phosphopantothenate + L-cysteine zwitterion + CTP(3-) ⇌ H(+) + diphosphate(3-) + CMP + N-[(R)-4-phosphonatopantothenoyl]-L-cysteinate  (intracellular)
   Genes: MetaCyc_GH9O_4618_MONOMER

19. ATP:pantothenate 4'-phosphotransferase, EC 2.7.1.33
   H(+) + N-[(R)-4-phosphonatopantothenoyl]-L-cysteinate + ADP ⇌ ATP + N-[(R)-pantothenoyl]-L-cysteinate  (intracellular)
   Genes: SeHA_C4469

20. ATP:pantothenate 4'-phosphotransferase, EC 2.7.1.33
   H(+) + (R)-4'-phosphopantothenate + ADP ⇌ ATP + (R)-pantothenate  (intracellular)
   Genes: SeHA_C4469 or MetaCyc_GH9O_5116_MONOMER

21. 5,6-Dihydrouracil:NAD+ oxidoreductase, EC 1.3.1.1
   H(+) + NADH(2-) + uracil ⇌ 5,6-dihydrouracil + NAD(+)  (intracellular)
   Genes: MetaCyc_GH9O_827_MONOMER